universe_grampos (cdanielmachado/carveme): Transport, Outer Membrane Porin (part 2 of 2)
Organism: an organism or community that the file does not name
288 reactions.
The model file names no subsystems; reactions are grouped by the subsystem or pathway that their identifiers have in BiGG, VMH, KEGG or MetaCyc, so a group may be only a fragment of its pathway.

- L-Glutamate [extracellular space] ⇌ L-Glutamate [periplasm]. L-glutamate transport via diffusion (extracellular to periplasm), no gene assigned. MetaNetX MNXR100301.
- D-Glyceraldehyde [extracellular space] ⇌ D-Glyceraldehyde [periplasm]. Glyceraldehyde transport via diffusion (extracellular to periplasm), no gene assigned. MetaNetX MNXR100311.
- Glycine betaine [extracellular space] ⇌ Glycine betaine [periplasm]. Glycine betaine transport via diffusion (extracellular to periplasm), no gene assigned. Rhea 28943, 28944; MetaNetX MNXR100317.
- Glycerol 2-phosphate [extracellular space] ⇌ Glycerol 2-phosphate [periplasm]. Glycerol-2-phosphate transport via diffusion (extracellular to periplasm), no gene assigned. MetaNetX MNXR100319.
- Glycerol 3-phosphate [extracellular space] ⇌ Glycerol 3-phosphate [periplasm]. Glycerol-3-phosphate transport via diffusion (extracellular to periplasm), no gene assigned. Rhea 34967, 34968; MetaNetX MNXR100308.
- (R)-Glycerate [extracellular space] ⇌ (R)-Glycerate [periplasm]. D-glycerate transport via diffusion (extracellular to periplasm), no gene assigned. MetaNetX MNXR100323.
- Glycolate [extracellular space] ⇌ Glycolate [periplasm]. Glycolate transport via diffusion (extracellular to periplasm), no gene assigned. Rhea 29447, 29448; MetaNetX MNXR100333.
- Glycerol [extracellular space] ⇌ Glycerol [periplasm]. Glycerol transport via diffusion (extracellular to periplasm), no gene assigned. Rhea 29675, 29676; MetaNetX MNXR100343.
- Glycine [extracellular space] ⇌ Glycine [periplasm]. Glycine transport via diffusion (extracellular to periplasm), no gene assigned. MetaNetX MNXR100371.
- GMP [extracellular space] ⇌ GMP [periplasm]. GMP transport via diffusion (extracellular to periplasm), no gene assigned. MetaNetX MNXR100386.
- Guanosine [extracellular space] ⇌ Guanosine [periplasm]. Guanosine transport via diffusion (extracellular to periplasm), no gene assigned. MetaNetX MNXR100433.
- Reduced glutathione [extracellular space] ⇌ Reduced glutathione [periplasm]. Glutathione transport via diffusion (extracellular to periplasm), no gene assigned. MetaNetX MNXR100449.
- GTP [extracellular space] ⇌ GTP [periplasm]. GTP transport via diffusion (extracellular to periplasm), no gene assigned. MetaNetX MNXR100462.
- Hydrogen peroxide [extracellular space] ⇌ Hydrogen peroxide [periplasm]. Hydrogen peroxide transport via diffusion (external), no gene assigned. MetaNetX MNXR98640.
- H2O [extracellular space] ⇌ H2O [periplasm]. H2O transport via diffusion (extracellular to periplasm), no gene assigned. Rhea 29667, 29668; MetaNetX MNXR98641.
- Hydrogen sulfide [extracellular space] ⇌ Hydrogen sulfide [periplasm]. H2s transport via diffusion (extracellular to periplasm), no gene assigned. MetaNetX MNXR100494.
- Hydrogen [extracellular space] ⇌ Hydrogen [periplasm]. Hydrogen transport via diffusion (extracellular to periplasm), no gene assigned. MetaNetX MNXR100495.
- 3-hydroxycinnamic acid [extracellular space] ⇌ 3-hydroxycinnamic acid [periplasm]. 3-hydroxycinnamic acid transport via diffusion (extracellular to periplasm), no gene assigned. MetaNetX MNXR100571.
- Mercury charged 2 [extracellular space] ⇌ Mercury charged 2 [periplasm]. Mercury (Hg+2) transport via diffusion (extracellular to periplasm), no gene assigned. Rhea 32815, 32816; MetaNetX MNXR100625.
- L-Histidine [extracellular space] ⇌ L-Histidine [periplasm]. L-histidine transport via diffusion (extracellular to periplasm), no gene assigned. MetaNetX MNXR100649.
- L-Homoserine [extracellular space] ⇌ L-Homoserine [periplasm]. L-homoserine transport via diffusion (extracellular to periplasm), no gene assigned. MetaNetX MNXR100678.
- 3-(3-hydroxy-phenyl)propionate [extracellular space] ⇌ 3-(3-hydroxy-phenyl)propionate [periplasm]. 3-(3-hydroxyphenyl)propionate transport via diffusion (extracellular to periplasm), no gene assigned. MetaNetX MNXR100697.
- Hexanoate (n-C6:0) [extracellular space] ⇌ Hexanoate (n-C6:0) [periplasm]. Hexanoate transport via diffusion (extracellular to periplasm), no gene assigned. MetaNetX MNXR100750.
- Hypoxanthine [extracellular space] ⇌ Hypoxanthine [periplasm]. Hypoxanthine transport via diffusion (extracellular to periplasm), no gene assigned. MetaNetX MNXR100749.
- H+ [extracellular space] ⇌ H+ [periplasm]. Proton transport via diffusion (extracellular to periplasm), no gene assigned. Rhea 34979, 34980; MetaNetX MNXR100765.
- Isocitrate [extracellular space] ⇌ Isocitrate [periplasm]. Citrate transport via diffusion extracellular to periplasm, no gene assigned. MetaNetX MNXR100788.
- L-Idonate [extracellular space] ⇌ L-Idonate [periplasm]. L-idonate transport via diffusion (extracellular to periplasm), no gene assigned. MetaNetX MNXR100804.
- L-Isoleucine [extracellular space] ⇌ L-Isoleucine [periplasm]. L-isoleucine transport via diffusion (extracellular to periplasm), no gene assigned. MetaNetX MNXR100824.
- IMP [extracellular space] ⇌ IMP [periplasm]. IMP transport via diffusion (extracellular to periplasm), no gene assigned. MetaNetX MNXR100831.
- Indole [extracellular space] ⇌ Indole [periplasm]. Indole transport via diffusion (extracellular to periplasm), no gene assigned. MetaNetX MNXR100836.
- Myo-Inositol [extracellular space] ⇌ Myo-Inositol [periplasm]. Inositol transport via diffusion (extracellular to periplasm), no gene assigned. Rhea 32867, 32868; MetaNetX MNXR100848.
- Isethionic acid [extracellular space] ⇌ Isethionic acid [periplasm]. Isethionate transport via diffusion (extracellular to periplasm), no gene assigned. MetaNetX MNXR100881.
- Potassium [extracellular space] ⇌ Potassium [periplasm]. Potassium transport via diffusion (extracellular to periplasm), no gene assigned. Rhea 29463, 29464; MetaNetX MNXR100950.
- L-alanine-D-glutamate [extracellular space] ⇌ L-alanine-D-glutamate [periplasm]. L-alanyl-D-glutamate transport via diffusion (extracellular to periplasm), no gene assigned. Rhea 35127, 35128; MetaNetX MNXR101003.
- L-alanine-L-glutamate [extracellular space] ⇌ L-alanine-L-glutamate [periplasm]. L-alanyl-L-glutamate transport via diffusion (extracellular to periplasm), no gene assigned. Rhea 35135, 35136; MetaNetX MNXR101005.
- Lactose [extracellular space] ⇌ Lactose [periplasm]. Lactose transport via diffusion (extracellular to periplasm), no gene assigned. MetaNetX MNXR101027.
- L-Leucine [extracellular space] ⇌ L-Leucine [periplasm]. L-leucine transport via diffusion (extracellular to periplasm), no gene assigned. MetaNetX MNXR101057.
- Lipoate [extracellular space] ⇌ Lipoate [periplasm]. Lipoate transport via diffusion (extracellular to periplasm), no gene assigned. Rhea 29755, 29756; MetaNetX MNXR101092.
- L-Lysine [extracellular space] ⇌ L-Lysine [periplasm]. L-lysine transport via diffusion (extracellular to periplasm), no gene assigned. MetaNetX MNXR101269.
- L-Lyxose [extracellular space] ⇌ L-Lyxose [periplasm]. L-Lyxose transport via diffusion (extracellular to periplasm), no gene assigned. MetaNetX MNXR101272.
- L-Lactate [extracellular space] ⇌ L-Lactate [periplasm]. L-lactate transport via diffusion (extracellular to periplasm), no gene assigned. Rhea 34987, 34988; MetaNetX MNXR100999.
- D-Malate [extracellular space] ⇌ D-Malate [periplasm]. D-Malate transport via diffusion (extracellular to periplasm), no gene assigned. MetaNetX MNXR101341.
- L-Malate [extracellular space] ⇌ L-Malate [periplasm]. Malate transport via diffusion (extracellular to periplasm), no gene assigned. MetaNetX MNXR101367.
- D-Mannose 6-phosphate [extracellular space] ⇌ D-Mannose 6-phosphate [periplasm]. Mannose 6-phosphate transport via diffusion (extracellular to periplasm), no gene assigned. MetaNetX MNXR101385.
- 2(alpha-D-Mannosyl)-D-glycerate [extracellular space] ⇌ 2(alpha-D-Mannosyl)-D-glycerate [periplasm]. 2-O-alpha-mannosyl-D-glycerate transport via diffusion (extracellular to periplasm), no gene assigned. MetaNetX MNXR101395.
- D-Mannose [extracellular space] ⇌ D-Mannose [periplasm]. D-mannose transport via diffusion (extracellular to periplasm), no gene assigned. MetaNetX MNXR101402.
- Melibiose [extracellular space] ⇌ Melibiose [periplasm]. Melibiose transport via diffusion (extracellular to periplasm), no gene assigned. MetaNetX MNXR138589.
- Methanol [extracellular space] ⇌ Methanol [periplasm]. Methanol transport via diffusion (extracellular to periplasm), no gene assigned. Rhea 34871, 34872; MetaNetX MNXR101464.
- D-Methionine [extracellular space] ⇌ D-Methionine [periplasm]. D-methionine transport via diffusion (extracellular to periplasm), no gene assigned. Rhea 34911, 34912; MetaNetX MNXR101473.
- L-Methionine Sulfoxide [extracellular space] ⇌ L-Methionine Sulfoxide [periplasm]. L-methionine S-oxide diffusion (extracellular), no gene assigned. MetaNetX MNXR101483.
- L-methionine-R-sulfoxide [extracellular space] ⇌ L-methionine-R-sulfoxide [periplasm]. L-methionine R-oxide diffusion (extracellular), no gene assigned. MetaNetX MNXR138593.
- L-Methionine [extracellular space] ⇌ L-Methionine [periplasm]. L-methionine transport via diffusion (extracellular to periplasm), no gene assigned. MetaNetX MNXR101493.
- Magnesium [extracellular space] ⇌ Magnesium [periplasm]. Magnesium (Mg+2) transport via diffusion (extracellular to periplasm), no gene assigned. Rhea 29827, 29828; MetaNetX MNXR101507.
- S-Methyl-L-methionine [extracellular space] ⇌ S-Methyl-L-methionine [periplasm]. S-methyl-L-methionine transport via diffusion (extracellular to periplasm), no gene assigned. MetaNetX MNXR101659.
- D-Mannitol [extracellular space] ⇌ D-Mannitol [periplasm]. Mannitol transport via diffusion (extracellular to periplasm), no gene assigned. MetaNetX MNXR101678.
- Manganese [extracellular space] ⇌ Manganese [periplasm]. Manganese (Mn+2) transport via diffusion (extracellular to periplasm), no gene assigned. Rhea 28699, 28700; MetaNetX MNXR101670.
- Molybdate [extracellular space] ⇌ Molybdate [periplasm]. Molybdate transport via diffusion (extracellular to periplasm), no gene assigned. Rhea 34907, 34908; MetaNetX MNXR101690.
- Methanesulfonate [extracellular space] ⇌ Methanesulfonate [periplasm]. Methanesulfonate transport via diffusion (extracellular to periplasm), no gene assigned. MetaNetX MNXR101742.
- Nitrous oxide [extracellular space] ⇌ Nitrous oxide [periplasm]. Nitrious oxide transport via diffusion (extracellular to periplasm), no gene assigned. MetaNetX MNXR101797.
- Nicotinate [extracellular space] ⇌ Nicotinate [periplasm]. Nicotinic acid transport via diffusion (extracellular to periplasm), no gene assigned. MetaNetX MNXR101808.
- Sodium [extracellular space] ⇌ Sodium [periplasm]. Sodium transport via diffusion (extracellular to periplasm), no gene assigned. Rhea 34963, 34964; MetaNetX MNXR101804.
- Ammonium [extracellular space] ⇌ Ammonium [periplasm]. Ammonia transport via diffusion (extracellular to periplasm), no gene assigned. Rhea 28747, 28748; MetaNetX MNXR101950.
- Nickel [extracellular space] ⇌ Nickel [periplasm]. Nickel transport via diffusion (extracellular to periplasm), no gene assigned. Rhea 29831, 29832; MetaNetX MNXR101958.
- NMN [extracellular space] ⇌ NMN [periplasm]. NMN transport via diffusion (extracellular to periplasm), no gene assigned. Rhea 28482, 28483; MetaNetX MNXR101972.
- Nitrite [extracellular space] ⇌ Nitrite [periplasm]. Nitrite transport via diffusion (extracellular to periplasm), no gene assigned. Rhea 28983, 28984; MetaNetX MNXR101912.
- Nitrate [extracellular space] ⇌ Nitrate [periplasm]. Nitrate transport via diffusion (extracellular to periplasm), no gene assigned. Rhea 34923, 34924; MetaNetX MNXR101992.
- Nitric oxide [extracellular space] ⇌ Nitric oxide [periplasm]. Nitric oxide transport via diffusion (extracellular to periplasm), no gene assigned. MetaNetX MNXR101998.
- Superoxide anion [extracellular space] ⇌ Superoxide anion [periplasm]. Superoxide anion transport via diffusion (extracellular to periplasm), no gene assigned. MetaNetX MNXR102089.
- O2 [extracellular space] ⇌ O2 [periplasm]. Oxygen transport via diffusion (extracellular to periplasm), no gene assigned. MetaNetX MNXR102090.
- Oxaloacetate [extracellular space] ⇌ Oxaloacetate [periplasm]. Oxaloacetate transport via diffusion extracellular to periplasm (EC 5.3.2.2), no gene assigned. MetaNetX MNXR102100.
- Octanoate (n-C8:0) [extracellular space] ⇌ Octanoate (n-C8:0) [periplasm]. Octanoate transport via diffusion (extracellular to periplasm), no gene assigned. Rhea 29759, 29760; MetaNetX MNXR99126.
- Ornithine [extracellular space] ⇌ Ornithine [periplasm]. Ornithine transport via diffusion (extracellular to periplasm), no gene assigned. MetaNetX MNXR102223.
- Orotate [extracellular space] ⇌ Orotate [periplasm]. Orotate transport via diffusion (extracellular to periplasm), no gene assigned. MetaNetX MNXR102230.
- Phenylacetaldehyde [extracellular space] ⇌ Phenylacetaldehyde [periplasm]. Phenethylacetaldehyde transport via diffusion (extracellular to periplasm), no gene assigned. MetaNetX MNXR102312.
- Phenethylamine [extracellular space] ⇌ Phenethylamine [periplasm]. Phenethylamine transport via diffusion (extracellular to periplasm), no gene assigned. Rhea 29743, 29744; MetaNetX MNXR102462.
- Phosphoenolpyruvate [extracellular space] ⇌ Phosphoenolpyruvate [periplasm]. Phosphoenolpyruvate transport via diffusion extracellular to periplasm, no gene assigned. MetaNetX MNXR102494.
- L-Phenylalanine [extracellular space] ⇌ L-Phenylalanine [periplasm]. L-phenylalanine transport via diffusion (extracellular to periplasm), no gene assigned. Rhea 27950, 27951; MetaNetX MNXR102637.
- Phosphate [extracellular space] ⇌ Phosphate [periplasm]. Phosphate transport via diffusion (extracellular to periplasm), no gene assigned. Rhea 32823, 32824; MetaNetX MNXR102871.
- (R)-Pantothenate [extracellular space] ⇌ (R)-Pantothenate [periplasm]. Pantothenate transport via diffusion (extracellular to periplasm), no gene assigned. Rhea 34975, 34976; MetaNetX MNXR103051.
- Propanal [extracellular space] ⇌ Propanal [periplasm]. Propanal transport via diffusion (extracellular to periplasm), no gene assigned. MetaNetX MNXR103071.
- Propionate (n-C3:0) [extracellular space] ⇌ Propionate (n-C3:0) [periplasm]. Propionate transport via diffusion, no gene assigned. MetaNetX MNXR103094.
- Phenylpropanoate [extracellular space] ⇌ Phenylpropanoate [periplasm]. 3-phenylpropionate transport via diffusion (extracellular to periplasm), no gene assigned. Rhea 29747, 29748; MetaNetX MNXR103136.
- Phosphonate [extracellular space] ⇌ Phosphonate [periplasm]. Phosphonate transport via diffusion (extracellular to periplasm), no gene assigned. MetaNetX MNXR103151.
- L-Prolinylglycine [extracellular space] ⇌ L-Prolinylglycine [periplasm]. L-Prolinylglycine transport via diffusion (extracellular to periplasm), no gene assigned. MetaNetX MNXR103191.
- L-Proline [extracellular space] ⇌ L-Proline [periplasm]. L-proline transport via diffusion (extracellular to periplasm), no gene assigned. MetaNetX MNXR103213.
- Psicoselysine [extracellular space] ⇌ Psicoselysine [periplasm]. Psicoselysine transporter via diffusion (extracellular), no gene assigned. Rhea 28450, 28451; MetaNetX MNXR103228.
- O-Phospho-L-serine [extracellular space] ⇌ O-Phospho-L-serine [periplasm]. Phospho-L-serine transport via diffusion (extracellular to periplasm), no gene assigned. MetaNetX MNXR103246.
- Pseudouridine [extracellular space] ⇌ Pseudouridine [periplasm]. Pseudouridine transport via diffusion (extracellular to periplasm), no gene assigned.
- Putrescine [extracellular space] ⇌ Putrescine [periplasm]. Putrescine transport via diffusion (extracellular to periplasm), no gene assigned. MetaNetX MNXR103339.
- Pyridoxamine [extracellular space] ⇌ Pyridoxamine [periplasm]. Pyridoxamine transport via diffusion (extracellular), no gene assigned. Rhea 28466, 28467; MetaNetX MNXR103358.
- Pyridoxine [extracellular space] ⇌ Pyridoxine [periplasm]. Pyridoxine transport via diffusion (extracellular), no gene assigned. Rhea 28470, 28471; MetaNetX MNXR103364.
- Pyridoxal [extracellular space] ⇌ Pyridoxal [periplasm]. Pyridoxal transport via diffusion (extracellular), no gene assigned. Rhea 28462, 28463; MetaNetX MNXR103370.
- Pyruvate [extracellular space] ⇌ Pyruvate [periplasm]. Pyruvate transport via diffusion (extracellular to periplasm), no gene assigned. MetaNetX MNXR103384.
- Quinate [extracellular space] ⇌ Quinate [periplasm]. Quinate transport via diffusion (extracellular to periplasm), no gene assigned. Rhea 35195, 35196; MetaNetX MNXR103397.
- Alpha-D-Ribose 5-phosphate [extracellular space] ⇌ Alpha-D-Ribose 5-phosphate [periplasm]. Ribose 5-phosphate transport via diffusion (extracellular to periplasm), no gene assigned. MetaNetX MNXR103411.
- Raffinose [extracellular space] ⇌ Raffinose [periplasm]. Raffinose transport transport via diffusion extracellular to periplasm, no gene assigned. MetaNetX MNXR103418.
- D-Ribose [extracellular space] ⇌ D-Ribose [periplasm]. Ribose transport via diffusion (extracellular to periplasm), no gene assigned. MetaNetX MNXR104036.
- L-Rhamnose [extracellular space] ⇌ L-Rhamnose [periplasm]. L-rhamnose transport via diffusion (extracellular to periplasm), no gene assigned. Rhea 34995, 34996; MetaNetX MNXR104042.
- Salmochelin-SX [extracellular space] ⇌ Salmochelin-SX [periplasm]. Salmochelin SX via diffusion extracellular to periplasm, no gene assigned. MetaNetX MNXR104262.
- D-Sorbitol [extracellular space] ⇌ D-Sorbitol [periplasm]. D-sorbitol transport via diffusion (extracellular to periplasm), no gene assigned. MetaNetX MNXR104288.
- Selenate [extracellular space] ⇌ Selenate [periplasm]. Selenate transport via diffusion (extracellular to periplasm), no gene assigned. Rhea 34887, 34888; MetaNetX MNXR104327.
- L-Serine [extracellular space] ⇌ L-Serine [periplasm]. L-serine transport via diffusion (extracellular to periplasm), no gene assigned. Rhea 35031, 35032; MetaNetX MNXR104354.
- Shikimate [extracellular space] ⇌ Shikimate [periplasm]. Shikimate transport via diffusion (extracellular to periplasm), no gene assigned. MetaNetX MNXR104394.
- Selenite [extracellular space] ⇌ Selenite [periplasm]. Selenite transport via diffusion (extracellular to periplasm), no gene assigned. Rhea 34891, 34892; MetaNetX MNXR104325.
- Sulfite [extracellular space] ⇌ Sulfite [periplasm]. Sulfite transport via diffusion (extracellular to periplasm), no gene assigned. MetaNetX MNXR104460.
- Sulfate [extracellular space] ⇌ Sulfate [periplasm]. Sulfate transport via diffusion (extracellular to periplasm), no gene assigned. Rhea 34983, 34984; MetaNetX MNXR104469.
- Spermidine [extracellular space] ⇌ Spermidine [periplasm]. Spermidine transport via diffusion (extracellular to periplasm), no gene assigned. Rhea 35039, 35040; MetaNetX MNXR104495.
- Succinate [extracellular space] ⇌ Succinate [periplasm]. Succinate transport via diffusion (extracellular to periplasm), no gene assigned. MetaNetX MNXR104619.
- Sucrose [extracellular space] ⇌ Sucrose [periplasm]. Sucrose transport transport via diffusion (extracellular to periplasm), no gene assigned. MetaNetX MNXR104641.
- Sucrose [periplasm] → Sucrose [cytosol]. Sucrose transport via permease, no gene assigned. MetaNetX MNXR104641.
- Sulfoacetate [extracellular space] ⇌ Sulfoacetate [periplasm]. Sulfoaceate transport via diffusion (extracellular to periplasm), no gene assigned. MetaNetX MNXR104646.
- D-Tagatose [extracellular space] ⇌ D-Tagatose [periplasm]. D Tagatose transport via diffusion extracellular to periplasm, no gene assigned. MetaNetX MNXR104707.
- D-tartrate [extracellular space] ⇌ D-tartrate [periplasm]. D-tartrate transport via diffusion (extracellular to periplasm), no gene assigned. Rhea 35199, 35200; MetaNetX MNXR104722.
- L-tartrate [extracellular space] ⇌ L-tartrate [periplasm]. Tartrate transport via diffusion (extracellular to periplasm), no gene assigned. MetaNetX MNXR104724.
- Taurine [extracellular space] ⇌ Taurine [periplasm]. Taurine transport via diffusion (extracellular to periplasm), no gene assigned. MetaNetX MNXR104733.
- Thiocyanate [extracellular space] ⇌ Thiocyanate [periplasm]. Thiocyanate transport via diffusion (extracellular to periplasm), no gene assigned. MetaNetX MNXR104749.
- Tetrathionate [extracellular space] ⇌ Tetrathionate [periplasm]. Tetrathionate transport via diffusion extracellular to periplasm, no gene assigned. MetaNetX MNXR104796.
- Thymidine [extracellular space] ⇌ Thymidine [periplasm]. Thymidine transport via diffusion (extracellular to periplasm), no gene assigned. MetaNetX MNXR104821.
- Thiamin [extracellular space] ⇌ Thiamin [periplasm]. Thiamine transport via diffusion (extracellular to periplasm), no gene assigned. MetaNetX MNXR131128.
- L-Threonine O-3-phosphate [extracellular space] ⇌ L-Threonine O-3-phosphate [periplasm]. Phospho-L-threonine transport via diffusion (extracellular to periplasm), no gene assigned. MetaNetX MNXR104845.
- L-Threonine [extracellular space] ⇌ L-Threonine [periplasm]. L-threonine transport via diffusion (extracellular to periplasm), no gene assigned. Rhea 35019, 35020; MetaNetX MNXR104852.
- Thymine [extracellular space] ⇌ Thymine [periplasm]. Thymine transport via diffusion (extracellular to periplasm), no gene assigned. MetaNetX MNXR104853.
- Trimethylamine N-oxide [extracellular space] ⇌ Trimethylamine N-oxide [periplasm]. Trimethylamine N-oxide transport via diffusion (extracellular to periplasm), no gene assigned. MetaNetX MNXR104882.
- Trimethylamine [extracellular space] ⇌ Trimethylamine [periplasm]. Trimethylamine transport via diffusion (extracellular to periplasm), no gene assigned. MetaNetX MNXR104884.
- Trehalose [extracellular space] ⇌ Trehalose [periplasm]. Trehalose transport via diffusion (extracellular to periplasm), no gene assigned. Rhea 17629, 17630; MetaNetX MNXR104933.
- L-Tryptophan [extracellular space] ⇌ L-Tryptophan [periplasm]. L-tryptophan transport via diffusion (extracellular to periplasm), no gene assigned. MetaNetX MNXR104949.
- Thiosulfate [extracellular space] ⇌ Thiosulfate [periplasm]. Thiosulfate transport via diffusion (extracellular to periplasm), no gene assigned. Rhea 32807, 32808; MetaNetX MNXR104966.
- Tetracycline [extracellular space] ⇌ Tetracycline [periplasm]. Tetracycline transport via diffusion (extracellular to periplasm), no gene assigned. Rhea 35239, 35240; MetaNetX MNXR104976.
- Tyramine [extracellular space] ⇌ Tyramine [periplasm]. Tyramine transport via diffusion (extracellular to periplasm), no gene assigned. MetaNetX MNXR104985.
- Phosphotyrosine [extracellular space] ⇌ Phosphotyrosine [periplasm]. Phopho-L-tyrosine transport via diffusion (extracellular to periplasm), no gene assigned. MetaNetX MNXR104999.
- L-Tyrosine [extracellular space] ⇌ L-Tyrosine [periplasm]. L-tyrosine transport via diffusion (extracellular to periplasm), no gene assigned. MetaNetX MNXR105002.
- UDP-N-acetyl-D-glucosamine [extracellular space] ⇌ UDP-N-acetyl-D-glucosamine [periplasm]. UDP-N-acetyl-D-glucosamine transport via diffusion (extracellular to periplasm), no gene assigned. MetaNetX MNXR105021.
- UDP-N-acetyl-D-galactosamine [extracellular space] ⇌ UDP-N-acetyl-D-galactosamine [periplasm]. UDP-N-acetyl-D-galactosamine transport via diffusion (extracellular to periplasm), no gene assigned. MetaNetX MNXR105046.
- UDPgalactose [extracellular space] ⇌ UDPgalactose [periplasm]. UDPgalactose transport via diffusion (extracellular to periplasm), no gene assigned. MetaNetX MNXR105061.
- UDP-D-glucuronate [extracellular space] ⇌ UDP-D-glucuronate [periplasm]. UDP-D-glucuronate transport via diffusion (extracellular to periplasm), no gene assigned. MetaNetX MNXR105066.
- UDPglucose [extracellular space] ⇌ UDPglucose [periplasm]. UDPglucose transport via diffusion (extracellular to periplasm), no gene assigned. MetaNetX MNXR143086.
- UMP [extracellular space] ⇌ UMP [periplasm]. UMP transport via diffusion (extracellular to periplasm), no gene assigned. Rhea 27926, 27927; MetaNetX MNXR105127.
- Urate [extracellular space] ⇌ Urate [periplasm]. Uric acid transport, no gene assigned.
- Uracil [extracellular space] ⇌ Uracil [periplasm]. Uracil transport via diffusion (extracellular to periplasm), no gene assigned. Rhea 27318, 27319; MetaNetX MNXR105147.
- Urea [extracellular space] ⇌ Urea [periplasm]. Urea transport via diffusion (extracellular to periplasm), no gene assigned. Rhea 32799, 32800; MetaNetX MNXR105156.
- L-Valine [extracellular space] ⇌ L-Valine [periplasm]. L-valine transport via diffusion (extracellular to periplasm), no gene assigned. Rhea 29703, 29704; MetaNetX MNXR105190.
- Xanthine [extracellular space] ⇌ Xanthine [periplasm]. Xanthine transport via diffusion (extracellular to periplasm), no gene assigned. MetaNetX MNXR105226.
- Xanthosine 5'-phosphate [extracellular space] ⇌ Xanthosine 5'-phosphate [periplasm]. XMP transport via diffusion (extracellular to periplasm), no gene assigned. MetaNetX MNXR105231.
- Xanthosine [extracellular space] ⇌ Xanthosine [periplasm]. Xanthosine transport via diffusion (extracellular to periplasm), no gene assigned. MetaNetX MNXR105247.
- L-Xylulose [extracellular space] ⇌ L-Xylulose [periplasm]. L-xylulose transport via diffusion (extracellular to periplasm), no gene assigned. MetaNetX MNXR138931.
- D-Xylose [extracellular space] ⇌ D-Xylose [periplasm]. D-xylose transport via diffusion (extracellular to periplasm), no gene assigned. MetaNetX MNXR105270.
- Zinc [extracellular space] ⇌ Zinc [periplasm]. Zinc (Zn+2) transport via diffusion (extracellular to periplasm), no gene assigned. Rhea 29351, 29352; MetaNetX MNXR105280.